Reactions with no subsystem in Saccharomyces cerevisiae S288C (part 70 of 132)
Subsystem of modelSCE_HSA (edkerk/pcSecYeastSpecies), a genome-scale metabolic model of Saccharomyces cerevisiae S288C. It holds 21267 reactions and 874 genes.

13053. r_0007_complex_formation
   YIL020C_folding → r_0007_complex  (cytoplasm)

13054. r_0013_complex_formation
   YEL038W_folding + YMR009W_folding → r_0013_complex  (cytoplasm)

13055. r_0014_complex_formation
   YOL066C_folding → r_0014_complex  (cytoplasm)

13056. r_0015_complex_formation
   2 YBR153W_folding → r_0015_complex  (cytoplasm)

13057. r_0018_2_fwd_complex_formation
   YGL202W_folding → r_0018_2_fwd_complex  (cytoplasm)

13058. r_0018_2_rvs_complex_formation
   YGL202W_folding → r_0018_2_rvs_complex  (cytoplasm)

13059. r_0018_3_fwd_complex_formation
   2 YJL060W_folding → r_0018_3_fwd_complex  (cytoplasm)

13060. r_0018_3_rvs_complex_formation
   2 YJL060W_folding → r_0018_3_rvs_complex  (cytoplasm)

13061. r_0019_complex_formation
   YHR063C_folding → r_0019_complex  (cytoplasm)

13062. r_0023_fwd_complex_formation
   YGL009C_folding → r_0023_fwd_complex  (cytoplasm)

13063. r_0023_rvs_complex_formation
   YGL009C_folding → r_0023_rvs_complex  (cytoplasm)

13064. r_0024_1_complex_formation
   YNL104C_folding → r_0024_1_complex  (cytoplasm)

13065. r_0025_complex_formation
   YNL104C_folding → r_0025_complex  (cytoplasm)

13066. r_0026_2_complex_formation
   YJR148W_folding → r_0026_2_complex  (cytoplasm)

13067. r_0026_3_complex_formation
   YGL202W_folding → r_0026_3_complex  (cytoplasm)

13068. r_0026_4_complex_formation
   YHR137W_folding → r_0026_4_complex  (cytoplasm)

13069. r_0029_complex_formation
   YJR148W_folding → r_0029_complex  (cytoplasm)

13070. r_0032_complex_formation
   YOL064C_folding → r_0032_complex  (cytoplasm)

13071. r_0033_1_complex_formation
   2 YGL248W_folding → r_0033_1_complex  (cytoplasm)

13072. r_0033_2_complex_formation
   YOR360C_folding → r_0033_2_complex  (cytoplasm)

13073. r_0034_complex_formation
   YOR360C_folding → r_0034_complex  (cytoplasm)

13074. r_0035_complex_formation
   YOR360C_folding → r_0035_complex  (cytoplasm)

13075. r_0036_complex_formation
   YOR360C_folding → r_0036_complex  (cytoplasm)

13076. r_0037_complex_formation
   YOR360C_folding → r_0037_complex  (cytoplasm)

13077. r_0039_complex_formation
   YDR127W_folding → r_0039_complex  (cytoplasm)

13078. r_0040_complex_formation
   YDR127W_folding → r_0040_complex  (cytoplasm)

13079. r_0045_complex_formation
   YLR231C_folding → r_0045_complex  (cytoplasm)

13080. r_0058_complex_formation
   2 YJR025C_folding → r_0058_complex  (cytoplasm)

13081. r_0059_complex_formation
   YER175C_folding → r_0059_complex  (cytoplasm)

13082. r_0060_fwd_complex_formation
   YGL009C_folding → r_0060_fwd_complex  (cytoplasm)

13083. r_0060_rvs_complex_formation
   YGL009C_folding → r_0060_rvs_complex  (cytoplasm)

13084. r_0061_complex_formation
   YCL018W_folding → r_0061_complex  (cytoplasm)

13085. r_0062_1_complex_formation
   YGR087C_folding → r_0062_1_complex  (cytoplasm)

13086. r_0062_2_complex_formation
   2 YLR044C_folding → r_0062_2_complex  (cytoplasm)

13087. r_0062_3_complex_formation
   YLR134W_folding → r_0062_3_complex  (cytoplasm)

13088. r_0064_2_complex_formation
   YGR087C_folding → r_0064_2_complex  (cytoplasm)

13089. r_0064_3_complex_formation
   2 YLR044C_folding → r_0064_3_complex  (cytoplasm)

13090. r_0064_4_complex_formation
   YLR134W_folding → r_0064_4_complex  (cytoplasm)

13091. r_0065_complex_formation
   YDR127W_folding → r_0065_complex  (cytoplasm)

13092. r_0066_complex_formation
   YNR033W_folding → r_0066_complex  (cytoplasm)

13093. r_0067_complex_formation
   YMR289W_folding → r_0067_complex  (cytoplasm)

13094. r_0068_complex_formation
   YGR019W_folding → r_0068_complex  (cytoplasm)

13095. r_0073_1_fwd_complex_formation
   YLR410W_folding → r_0073_1_fwd_complex  (cytoplasm)

13096. r_0073_1_rvs_complex_formation
   YLR410W_folding → r_0073_1_rvs_complex  (cytoplasm)

13097. r_0073_2_fwd_complex_formation
   YOR163W_folding → r_0073_2_fwd_complex  (cytoplasm)

13098. r_0073_2_rvs_complex_formation
   YOR163W_folding → r_0073_2_rvs_complex  (cytoplasm)

13099. r_0074_complex_formation
   YDR017C_folding → r_0074_complex  (cytoplasm)

13100. r_0075_complex_formation
   YLR017W_folding → r_0075_complex  (cytoplasm)

13101. r_0076_2_complex_formation
   YGL224C_folding → r_0076_2_complex  (cytoplasm)

13102. r_0077_complex_formation
   YOR155C_folding → r_0077_complex  (cytoplasm)

13103. r_0078_2_complex_formation
   YGL224C_folding → r_0078_2_complex  (cytoplasm)

13104. r_0079_complex_formation
   YGR061C_folding → r_0079_complex  (cytoplasm)

13105. r_0080_2_complex_formation
   YPL023C_folding → r_0080_2_complex  (cytoplasm)

13106. r_0082_complex_formation
   YOR163W_folding → r_0082_complex  (cytoplasm)

13107. r_0083_complex_formation
   YDR017C_folding → r_0083_complex  (cytoplasm)

13108. r_0086_complex_formation
   YJR024C_folding → r_0086_complex  (cytoplasm)

13109. r_0087_fwd_complex_formation
   2 YPR118W_folding → r_0087_fwd_complex  (cytoplasm)

13110. r_0087_rvs_complex_formation
   2 YPR118W_folding → r_0087_rvs_complex  (cytoplasm)

13111. r_0088_fwd_complex_formation
   YLR410W_folding → r_0088_fwd_complex  (cytoplasm)

13112. r_0088_rvs_complex_formation
   YLR410W_folding → r_0088_rvs_complex  (cytoplasm)

13113. r_0089_fwd_complex_formation
   YLR410W_folding → r_0089_fwd_complex  (cytoplasm)

13114. r_0089_rvs_complex_formation
   YLR410W_folding → r_0089_rvs_complex  (cytoplasm)

13115. r_0090_1_complex_formation
   YIL107C_folding → r_0090_1_complex  (cytoplasm)

13116. r_0090_2_complex_formation
   YOL136C_folding → r_0090_2_complex  (cytoplasm)

13117. r_0091_1_complex_formation
   YGR248W_folding → r_0091_1_complex  (cytoplasm)

13118. r_0091_2_complex_formation
   YHR163W_folding → r_0091_2_complex  (cytoplasm)

13119. r_0092_1_fwd_complex_formation
   YLR410W_folding → r_0092_1_fwd_complex  (cytoplasm)

13120. r_0092_1_rvs_complex_formation
   YLR410W_folding → r_0092_1_rvs_complex  (cytoplasm)

13121. r_0092_2_fwd_complex_formation
   YOR163W_folding → r_0092_2_fwd_complex  (cytoplasm)

13122. r_0092_2_rvs_complex_formation
   YOR163W_folding → r_0092_2_rvs_complex  (cytoplasm)

13123. r_0093_complex_formation
   YDR017C_folding → r_0093_complex  (cytoplasm)

13124. r_0095_1_complex_formation
   YGR087C_folding → r_0095_1_complex  (cytoplasm)

13125. r_0095_2_complex_formation
   2 YLR044C_folding → r_0095_2_complex  (cytoplasm)

13126. r_0095_3_complex_formation
   YLR134W_folding → r_0095_3_complex  (cytoplasm)

13127. r_0103_fwd_complex_formation
   4 YPL028W_folding → r_0103_fwd_complex  (cytoplasm)

13128. r_0103_rvs_complex_formation
   4 YPL028W_folding → r_0103_rvs_complex  (cytoplasm)

13129. r_0104_fwd_complex_formation
   4 YPL028W_folding → r_0104_fwd_complex  (cytoplasm)

13130. r_0104_rvs_complex_formation
   4 YPL028W_folding → r_0104_rvs_complex  (cytoplasm)

13131. r_0112_2_complex_formation
   YLR153C_folding → r_0112_2_complex  (cytoplasm)

13132. r_0114_complex_formation
   YLR153C_folding → r_0114_complex  (cytoplasm)

13133. r_0117_fwd_complex_formation
   YPR002W_folding → r_0117_fwd_complex  (cytoplasm)

13134. r_0117_rvs_complex_formation
   YPR002W_folding → r_0117_rvs_complex  (cytoplasm)

13135. r_0138_complex_formation
   YNL141W_folding → r_0138_complex  (cytoplasm)

13136. r_0139_1_complex_formation
   2 YDR441C_folding → r_0139_1_complex  (cytoplasm)

13137. r_0139_2_complex_formation
   2 YML022W_folding → r_0139_2_complex  (cytoplasm)

13138. r_0140_complex_formation
   YNL141W_folding → r_0140_complex  (cytoplasm)

13139. r_0143_complex_formation
   YML035C_folding → r_0143_complex  (cytoplasm)

13140. r_0144_complex_formation
   YER043C_folding → r_0144_complex  (cytoplasm)

13141. r_0146_fwd_complex_formation
   YNR058W_folding → r_0146_fwd_complex  (cytoplasm)

13142. r_0146_rvs_complex_formation
   YNR058W_folding → r_0146_rvs_complex  (cytoplasm)

13143. r_0147_complex_formation
   YJL005W_folding → r_0147_complex  (cytoplasm)

13144. r_0148_1_complex_formation
   YDL166C_folding → r_0148_1_complex  (cytoplasm)

13145. r_0148_2_complex_formation
   2 YDR226W_folding → r_0148_2_complex  (cytoplasm)

13146. r_0151_complex_formation
   YLR359W_folding → r_0151_complex  (cytoplasm)

13147. r_0152_fwd_complex_formation
   YLR359W_folding → r_0152_fwd_complex  (cytoplasm)

13148. r_0152_rvs_complex_formation
   YLR359W_folding → r_0152_rvs_complex  (cytoplasm)

13149. r_0153_complex_formation
   YNL220W_folding → r_0153_complex  (cytoplasm)

13150. r_0154_complex_formation
   YKL001C_folding → r_0154_complex  (cytoplasm)

13151. r_0157_complex_formation
   YOR335C_folding → r_0157_complex  (cytoplasm)

13152. r_0158_1_complex_formation
   YGR177C_folding → r_0158_1_complex  (cytoplasm)

13153. r_0159_1_complex_formation
   YGR177C_folding → r_0159_1_complex  (cytoplasm)

13154. r_0160_1_complex_formation
   YGR177C_folding → r_0160_1_complex  (cytoplasm)

13155. r_0161_1_complex_formation
   YGR177C_folding → r_0161_1_complex  (cytoplasm)

13156. r_0162_1_complex_formation
   YGR177C_folding → r_0162_1_complex  (cytoplasm)

13157. r_0163_complex_formation
   YMR303C_folding → r_0163_complex  (cytoplasm)

13158. r_0164_1_complex_formation
   YDR368W_folding → r_0164_1_complex  (cytoplasm)

13159. r_0164_2_complex_formation
   YHR104W_folding → r_0164_2_complex  (cytoplasm)

13160. r_0166_2_complex_formation
   YDL168W_folding → r_0166_2_complex  (cytoplasm)

13161. r_0166_3_complex_formation
   4 YOL086C_folding → r_0166_3_complex  (cytoplasm)

13162. r_0168_1_complex_formation
   YCR105W_folding → r_0168_1_complex  (cytoplasm)

13163. r_0168_2_complex_formation
   YDR368W_folding → r_0168_2_complex  (cytoplasm)

13164. r_0168_3_complex_formation
   2 YMR318C_folding → r_0168_3_complex  (cytoplasm)

13165. r_0169_2_complex_formation
   YDL168W_folding → r_0169_2_complex  (cytoplasm)

13166. r_0169_3_complex_formation
   4 YOL086C_folding → r_0169_3_complex  (cytoplasm)

13167. r_0171_1_complex_formation
   YCR105W_folding → r_0171_1_complex  (cytoplasm)

13168. r_0171_2_complex_formation
   2 YMR318C_folding → r_0171_2_complex  (cytoplasm)

13169. r_0172_2_complex_formation
   YMR169C_folding → r_0172_2_complex  (cytoplasm)

13170. r_0172_3_complex_formation
   YMR170C_folding → r_0172_3_complex  (cytoplasm)

13171. r_0173_complex_formation
   YPL061W_folding → r_0173_complex  (cytoplasm)

13172. r_0177_complex_formation
   YPL061W_folding → r_0177_complex  (cytoplasm)

13173. r_0179_2_complex_formation
   YDL168W_folding → r_0179_2_complex  (cytoplasm)

13174. r_0179_3_complex_formation
   4 YOL086C_folding → r_0179_3_complex  (cytoplasm)

13175. r_0181_1_complex_formation
   YCR105W_folding → r_0181_1_complex  (cytoplasm)

13176. r_0181_2_complex_formation
   2 YMR318C_folding → r_0181_2_complex  (cytoplasm)

13177. r_0182_2_complex_formation
   YDL168W_folding → r_0182_2_complex  (cytoplasm)

13178. r_0182_3_complex_formation
   4 YOL086C_folding → r_0182_3_complex  (cytoplasm)

13179. r_0184_1_complex_formation
   YCR105W_folding → r_0184_1_complex  (cytoplasm)

13180. r_0184_2_complex_formation
   2 YMR318C_folding → r_0184_2_complex  (cytoplasm)

13181. r_0185_1_complex_formation
   YMR169C_folding → r_0185_1_complex  (cytoplasm)

13182. r_0185_2_complex_formation
   YMR170C_folding → r_0185_2_complex  (cytoplasm)

13183. r_0186_2_complex_formation
   YDL168W_folding → r_0186_2_complex  (cytoplasm)

13184. r_0186_3_complex_formation
   4 YOL086C_folding → r_0186_3_complex  (cytoplasm)

13185. r_0189_fwd_complex_formation
   6 YIR029W_folding → r_0189_fwd_complex  (cytoplasm)

13186. r_0189_rvs_complex_formation
   6 YIR029W_folding → r_0189_rvs_complex  (cytoplasm)

13187. r_0190_fwd_complex_formation
   YIR027C_folding → r_0190_fwd_complex  (cytoplasm)

13188. r_0190_rvs_complex_formation
   YIR027C_folding → r_0190_rvs_complex  (cytoplasm)

13189. r_0191_complex_formation
   YBR208C_folding → r_0191_complex  (cytoplasm)

13190. r_0192_2_complex_formation
   YBR205W_folding → r_0192_2_complex  (cytoplasm)

13191. r_0194_complex_formation
   YDR001C_folding → r_0194_complex  (cytoplasm)

13192. r_0195_1_complex_formation
   YBR126C_folding + YDR074W_folding + YML100W_folding → r_0195_1_complex  (cytoplasm)

13193. r_0195_2_complex_formation
   YBR126C_folding + YDR074W_folding + YMR261C_folding → r_0195_2_complex  (cytoplasm)

13194. r_0198_4_complex_formation
   YIL172C_folding → r_0198_4_complex  (cytoplasm)

13195. r_0198_5_complex_formation
   YJL216C_folding → r_0198_5_complex  (cytoplasm)

13196. r_0198_6_complex_formation
   YJL221C_folding → r_0198_6_complex  (cytoplasm)

13197. r_0199_1_complex_formation
   YDR242W_folding → r_0199_1_complex  (cytoplasm)

13198. r_0203_complex_formation
   YER090W_folding + YKL211C_folding → r_0203_complex  (cytoplasm)

13199. r_0204_fwd_complex_formation
   YDR305C_folding → r_0204_fwd_complex  (cytoplasm)

13200. r_0204_rvs_complex_formation
   YDR305C_folding → r_0204_rvs_complex  (cytoplasm)

13201. r_0205_complex_formation
   YHR104W_folding → r_0205_complex  (cytoplasm)

13202. r_0207_fwd_complex_formation
   YHR018C_folding → r_0207_fwd_complex  (cytoplasm)

13203. r_0207_rvs_complex_formation
   YHR018C_folding → r_0207_rvs_complex  (cytoplasm)

13204. r_0208_fwd_complex_formation
   YOL058W_folding → r_0208_fwd_complex  (cytoplasm)

13205. r_0208_rvs_complex_formation
   YOL058W_folding → r_0208_rvs_complex  (cytoplasm)

13206. r_0209_complex_formation
   YDR341C_folding → r_0209_complex  (cytoplasm)

13207. r_0211_1_complex_formation
   YGR124W_folding → r_0211_1_complex  (cytoplasm)

13208. r_0211_2_complex_formation
   YPR145W_folding → r_0211_2_complex  (cytoplasm)

13209. r_0212_complex_formation
   YHR019C_folding → r_0212_complex  (cytoplasm)

13210. r_0214_complex_formation
   YJL130C_folding → r_0214_complex  (cytoplasm)

13211. r_0215_complex_formation
   YER052C_folding → r_0215_complex  (cytoplasm)

13212. r_0216_fwd_complex_formation
   2 YLR027C_folding → r_0216_fwd_complex  (cytoplasm)

13213. r_0216_rvs_complex_formation
   2 YLR027C_folding → r_0216_rvs_complex  (cytoplasm)

13214. r_0218_fwd_complex_formation
   2 YLR027C_folding → r_0218_fwd_complex  (cytoplasm)

13215. r_0218_rvs_complex_formation
   2 YLR027C_folding → r_0218_rvs_complex  (cytoplasm)

13216. r_0219_complex_formation
   YDR158W_folding → r_0219_complex  (cytoplasm)

13217. r_0220_complex_formation
   2 YLL018C_folding → r_0220_complex  (cytoplasm)

13218. r_0225_complex_formation
   YER055C_folding → r_0225_complex  (cytoplasm)

13219. r_0230_complex_formation
   YDL141W_folding → r_0230_complex  (cytoplasm)

13220. r_0249_fwd_complex_formation
   YDL090C_folding + YKL019W_folding → r_0249_fwd_complex  (cytoplasm)

13221. r_0249_rvs_complex_formation
   YDL090C_folding + YKL019W_folding → r_0249_rvs_complex  (cytoplasm)

13222. r_0250_complex_formation
   YJL130C_folding + YJR109C_folding + YOR303W_folding → r_0250_complex  (cytoplasm)

13223. r_0252_2_complex_formation
   YER024W_folding → r_0252_2_complex  (cytoplasm)

13224. r_0255_complex_formation
   YGR088W_folding → r_0255_complex  (cytoplasm)

13225. r_0273_complex_formation
   YLR133W_folding → r_0273_complex  (cytoplasm)

13226. r_0274_complex_formation
   YGR202C_folding → r_0274_complex  (cytoplasm)

13227. r_0279_complex_formation
   4 YGL148W_folding → r_0279_complex  (cytoplasm)

13228. r_0280_fwd_complex_formation
   YLR304C_folding → r_0280_fwd_complex  (cytoplasm)

13229. r_0280_rvs_complex_formation
   YLR304C_folding → r_0280_rvs_complex  (cytoplasm)

13230. r_0301_complex_formation
   YCR005C_folding → r_0301_complex  (cytoplasm)

13231. r_0302_fwd_complex_formation
   YLR304C_folding → r_0302_fwd_complex  (cytoplasm)

13232. r_0302_rvs_complex_formation
   YLR304C_folding → r_0302_rvs_complex  (cytoplasm)

13233. r_0303_fwd_complex_formation
   YLR304C_folding → r_0303_fwd_complex  (cytoplasm)

13234. r_0303_rvs_complex_formation
   YLR304C_folding → r_0303_rvs_complex  (cytoplasm)

13235. r_0306_2_complex_formation
   YJR103W_folding → r_0306_2_complex  (cytoplasm)

13236. r_0307_2_complex_formation
   YJR103W_folding → r_0307_2_complex  (cytoplasm)

13237. r_0308_1_complex_formation
   YFR055W_folding → r_0308_1_complex  (cytoplasm)

13238. r_0308_2_complex_formation
   YGL184C_folding → r_0308_2_complex  (cytoplasm)

13239. r_0309_complex_formation
   2 YGR155W_folding → r_0309_complex  (cytoplasm)

13240. r_0311_complex_formation
   YJR130C_folding → r_0311_complex  (cytoplasm)

13241. r_0312_complex_formation
   YLR303W_folding → r_0312_complex  (cytoplasm)

13242. r_0313_complex_formation
   YNL247W_folding → r_0313_complex  (cytoplasm)

13243. r_0315_complex_formation
   YNR012W_folding → r_0315_complex  (cytoplasm)

13244. r_0320_complex_formation
   YMR041C_folding → r_0320_complex  (cytoplasm)

13245. r_0321_complex_formation
   2 YBR149W_folding → r_0321_complex  (cytoplasm)

13246. r_0322_fwd_complex_formation
   YKL060C_folding → r_0322_fwd_complex  (cytoplasm)

13247. r_0322_rvs_complex_formation
   YKL060C_folding → r_0322_rvs_complex  (cytoplasm)

13248. r_0323_1_complex_formation
   YDL246C_folding → r_0323_1_complex  (cytoplasm)

13249. r_0323_2_complex_formation
   YJR159W_folding → r_0323_2_complex  (cytoplasm)

13250. r_0326_fwd_complex_formation
   YHR144C_folding → r_0326_fwd_complex  (cytoplasm)

13251. r_0326_rvs_complex_formation
   YHR144C_folding → r_0326_rvs_complex  (cytoplasm)

13252. r_0327_complex_formation
   YHR144C_folding → r_0327_complex  (cytoplasm)

13253. r_0328_complex_formation
   YNL141W_folding → r_0328_complex  (cytoplasm)

13254. r_0331_complex_formation
   YHR068W_folding → r_0331_complex  (cytoplasm)

13255. r_0332_complex_formation
   YCR036W_folding → r_0332_complex  (cytoplasm)

13256. r_0335_fwd_complex_formation
   YNR057C_folding → r_0335_fwd_complex  (cytoplasm)

13257. r_0335_rvs_complex_formation
   YNR057C_folding → r_0335_rvs_complex  (cytoplasm)

13258. r_0344_complex_formation
   YOR236W_folding → r_0344_complex  (cytoplasm)

13259. r_0345_complex_formation
   YOR236W_folding → r_0345_complex  (cytoplasm)

13260. r_0346_complex_formation
   YMR113W_folding → r_0346_complex  (cytoplasm)

13261. r_0348_complex_formation
   8 YDL100C_folding → r_0348_complex  (cytoplasm)

13262. r_0354_1_complex_formation
   YFL053W_folding → r_0354_1_complex  (cytoplasm)

13263. r_0354_2_complex_formation
   YML070W_folding → r_0354_2_complex  (cytoplasm)

13264. r_0355_complex_formation
   YJL167W_folding → r_0355_complex  (cytoplasm)

13265. r_0356_fwd_complex_formation
   4 YKL152C_folding → r_0356_fwd_complex  (cytoplasm)

13266. r_0356_rvs_complex_formation
   4 YKL152C_folding → r_0356_rvs_complex  (cytoplasm)

13267. r_0357_complex_formation
   YOR163W_folding → r_0357_complex  (cytoplasm)

13268. r_0358_complex_formation
   YDR017C_folding → r_0358_complex  (cytoplasm)

13269. r_0359_complex_formation
   YLR172C_folding → r_0359_complex  (cytoplasm)

13270. r_0364_1_complex_formation
   YJR069C_folding → r_0364_1_complex  (cytoplasm)

13271. r_0366_1_fwd_complex_formation
   YPL281C_folding → r_0366_1_fwd_complex  (cytoplasm)

13272. r_0366_1_rvs_complex_formation
   YPL281C_folding → r_0366_1_rvs_complex  (cytoplasm)

13273. r_0366_2_fwd_complex_formation
   2 YGR254W_folding → r_0366_2_fwd_complex  (cytoplasm)

13274. r_0366_2_rvs_complex_formation
   2 YGR254W_folding → r_0366_2_rvs_complex  (cytoplasm)

13275. r_0366_3_fwd_complex_formation
   2 YHR174W_folding → r_0366_3_fwd_complex  (cytoplasm)

13276. r_0366_3_rvs_complex_formation
   2 YHR174W_folding → r_0366_3_rvs_complex  (cytoplasm)

13277. r_0366_4_fwd_complex_formation
   YMR323W_folding → r_0366_4_fwd_complex  (cytoplasm)

13278. r_0366_4_rvs_complex_formation
   YMR323W_folding → r_0366_4_rvs_complex  (cytoplasm)

13279. r_0366_5_fwd_complex_formation
   YOR393W_folding → r_0366_5_fwd_complex  (cytoplasm)

13280. r_0366_5_rvs_complex_formation
   YOR393W_folding → r_0366_5_rvs_complex  (cytoplasm)

13281. r_0368_1_complex_formation
   YDR147W_folding → r_0368_1_complex  (cytoplasm)

13282. r_0368_2_complex_formation
   YLR133W_folding → r_0368_2_complex  (cytoplasm)

13283. r_0369_complex_formation
   2 YOR126C_folding → r_0369_complex  (cytoplasm)

13284. r_0373_complex_formation
   2 YPL069C_folding → r_0373_complex  (cytoplasm)

13285. r_0399_fwd_complex_formation
   YER015W_folding → r_0399_fwd_complex  (cytoplasm)

13286. r_0399_rvs_complex_formation
   YER015W_folding → r_0399_rvs_complex  (cytoplasm)

13287. r_0400_fwd_complex_formation
   YER015W_folding → r_0400_fwd_complex  (cytoplasm)

13288. r_0400_rvs_complex_formation
   YER015W_folding → r_0400_rvs_complex  (cytoplasm)

13289. r_0402_fwd_complex_formation
   YER015W_folding → r_0402_fwd_complex  (cytoplasm)

13290. r_0402_rvs_complex_formation
   YER015W_folding → r_0402_rvs_complex  (cytoplasm)

13291. r_0410_fwd_complex_formation
   YER015W_folding → r_0410_fwd_complex  (cytoplasm)

13292. r_0410_rvs_complex_formation
   YER015W_folding → r_0410_rvs_complex  (cytoplasm)

13293. r_0412_fwd_complex_formation
   YER015W_folding → r_0412_fwd_complex  (cytoplasm)

13294. r_0412_rvs_complex_formation
   YER015W_folding → r_0412_rvs_complex  (cytoplasm)

13295. r_0440_complex_formation
   YDL045C_folding → r_0440_complex  (cytoplasm)

13296. r_0441_complex_formation
   2 YLR011W_folding → r_0441_complex  (cytoplasm)

13297. r_0442_complex_formation
   2 YLR011W_folding → r_0442_complex  (cytoplasm)

13298. r_0443_complex_formation
   YDL168W_folding → r_0443_complex  (cytoplasm)

13299. r_0445_complex_formation
   YOR388C_folding → r_0445_complex  (cytoplasm)

13300. r_0446_fwd_complex_formation
   YGR204W_folding → r_0446_fwd_complex  (cytoplasm)

13301. r_0446_rvs_complex_formation
   YGR204W_folding → r_0446_rvs_complex  (cytoplasm)

13302. r_0448_1_complex_formation
   YLR345W_folding → r_0448_1_complex  (cytoplasm)

13303. r_0448_2_complex_formation
   YJL155C_folding → r_0448_2_complex  (cytoplasm)

13304. r_0449_complex_formation
   YLR377C_folding → r_0449_complex  (cytoplasm)

13305. r_0450_fwd_complex_formation
   YKL060C_folding → r_0450_fwd_complex  (cytoplasm)

13306. r_0450_rvs_complex_formation
   YKL060C_folding → r_0450_rvs_complex  (cytoplasm)

13307. r_0451_fwd_complex_formation
   4 YPL262W_folding → r_0451_fwd_complex  (cytoplasm)

13308. r_0451_rvs_complex_formation
   4 YPL262W_folding → r_0451_rvs_complex  (cytoplasm)

13309. r_0452_fwd_complex_formation
   4 YPL262W_folding → r_0452_fwd_complex  (cytoplasm)

13310. r_0452_rvs_complex_formation
   4 YPL262W_folding → r_0452_rvs_complex  (cytoplasm)

13311. r_0453_complex_formation
   YKL216W_folding → r_0453_complex  (cytoplasm)

13312. r_0454_fwd_complex_formation
   YEL047C_folding → r_0454_fwd_complex  (cytoplasm)

13313. r_0454_rvs_complex_formation
   YEL047C_folding → r_0454_rvs_complex  (cytoplasm)

13314. r_0455_fwd_complex_formation
   YEL047C_folding → r_0455_fwd_complex  (cytoplasm)

13315. r_0455_rvs_complex_formation
   YEL047C_folding → r_0455_rvs_complex  (cytoplasm)

13316. r_0460_complex_formation
   YJL101C_folding → r_0460_complex  (cytoplasm)

13317. r_0462_complex_formation
   YJL167W_folding → r_0462_complex  (cytoplasm)

13318. r_0463_complex_formation
   YPR184W_folding → r_0463_complex  (cytoplasm)

13319. r_0466_complex_formation
   YNL241C_folding → r_0466_complex  (cytoplasm)

13320. r_0467_fwd_complex_formation
   YBR196C_folding → r_0467_fwd_complex  (cytoplasm)

13321. r_0467_rvs_complex_formation
   YBR196C_folding → r_0467_rvs_complex  (cytoplasm)

13322. r_0468_complex_formation
   YDR300C_folding → r_0468_complex  (cytoplasm)

13323. r_0469_complex_formation
   YMR250W_folding → r_0469_complex  (cytoplasm)

13324. r_0475_1_complex_formation
   YFL060C_folding → r_0475_1_complex  (cytoplasm)

13325. r_0475_2_complex_formation
   YNL334C_folding → r_0475_2_complex  (cytoplasm)

13326. r_0476_complex_formation
   10 YPR035W_folding → r_0476_complex  (cytoplasm)

13327. r_0477_1_complex_formation
   YMR084W_folding → r_0477_1_complex  (cytoplasm)

13328. r_0477_2_complex_formation
   YKL104C_folding → r_0477_2_complex  (cytoplasm)

13329. r_0478_complex_formation
   YOR168W_folding → r_0478_complex  (cytoplasm)

13330. r_0479_complex_formation
   YGL245W_folding → r_0479_complex  (cytoplasm)

13331. r_0483_1_fwd_complex_formation
   2 YNL229C_folding → r_0483_1_fwd_complex  (cytoplasm)

13332. r_0483_1_rvs_complex_formation
   2 YNL229C_folding → r_0483_1_rvs_complex  (cytoplasm)

13333. r_0485_complex_formation
   2 YOL049W_folding → r_0485_complex  (cytoplasm)

13334. r_0486_1_fwd_complex_formation
   4 YGR192C_folding → r_0486_1_fwd_complex  (cytoplasm)

13335. r_0486_1_rvs_complex_formation
   4 YGR192C_folding → r_0486_1_rvs_complex  (cytoplasm)

13336. r_0486_2_fwd_complex_formation
   YJL052W_folding → r_0486_2_fwd_complex  (cytoplasm)

13337. r_0486_2_rvs_complex_formation
   YJL052W_folding → r_0486_2_rvs_complex  (cytoplasm)

13338. r_0486_3_fwd_complex_formation
   4 YJR009C_folding → r_0486_3_fwd_complex  (cytoplasm)

13339. r_0486_3_rvs_complex_formation
   4 YJR009C_folding → r_0486_3_rvs_complex  (cytoplasm)

13340. r_0487_complex_formation
   YOR120W_folding → r_0487_complex  (cytoplasm)

13341. r_0488_complex_formation
   YHL032C_folding → r_0488_complex  (cytoplasm)

13342. r_0489_1_complex_formation
   YER062C_folding → r_0489_1_complex  (cytoplasm)

13343. r_0489_2_complex_formation
   YIL053W_folding → r_0489_2_complex  (cytoplasm)

13344. r_0491_1_complex_formation
   2 YDL022W_folding → r_0491_1_complex  (cytoplasm)

13345. r_0491_2_complex_formation
   2 YOL059W_folding → r_0491_2_complex  (cytoplasm)

13346. r_0492_complex_formation
   2 YOL059W_folding → r_0492_complex  (cytoplasm)

13347. r_0497_complex_formation
   YPL110C_folding → r_0497_complex  (cytoplasm)

13348. r_0502_fwd_complex_formation
   YLR058C_folding → r_0502_fwd_complex  (cytoplasm)

13349. r_0502_rvs_complex_formation
   YLR058C_folding → r_0502_rvs_complex  (cytoplasm)

13350. r_0510_1_complex_formation
   4 YFR015C_folding + YJL137C_folding → r_0510_1_complex  (cytoplasm)

13351. r_0510_2_complex_formation
   4 YFR015C_folding + YKR058W_folding → r_0510_2_complex  (cytoplasm)

13352. r_0511_complex_formation
   2 YPR160W_folding → r_0511_complex  (cytoplasm)

13353. r_0512_1_complex_formation
   YBR121C_folding → r_0512_1_complex  (cytoplasm)

13354. r_0512_2_complex_formation
   YPR081C_folding → r_0512_2_complex  (cytoplasm)

13355. r_0514_complex_formation
   YMR217W_folding → r_0514_complex  (cytoplasm)

13356. r_0526_complex_formation
   2 YDL238C_folding → r_0526_complex  (cytoplasm)

13357. r_0527_complex_formation
   2 YDR399W_folding → r_0527_complex  (cytoplasm)

13358. r_0533_1_complex_formation
   YLR446W_folding → r_0533_1_complex  (cytoplasm)

13359. r_0533_2_complex_formation
   YFR053C_folding → r_0533_2_complex  (cytoplasm)

13360. r_0534_1_complex_formation
   YLR446W_folding → r_0534_1_complex  (cytoplasm)

13361. r_0534_2_complex_formation
   4 YCL040W_folding → r_0534_2_complex  (cytoplasm)

13362. r_0534_3_complex_formation
   YFR053C_folding → r_0534_3_complex  (cytoplasm)

13363. r_0535_1_complex_formation
   YLR446W_folding → r_0535_1_complex  (cytoplasm)

13364. r_0535_2_complex_formation
   YFR053C_folding → r_0535_2_complex  (cytoplasm)

13365. r_0536_complex_formation
   YCL030C_folding → r_0536_complex  (cytoplasm)

13366. r_0537_complex_formation
   YFR025C_folding → r_0537_complex  (cytoplasm)

13367. r_0538_complex_formation
   YIL116W_folding → r_0538_complex  (cytoplasm)

13368. r_0539_complex_formation
   YPR033C_folding → r_0539_complex  (cytoplasm)

13369. r_0540_complex_formation
   YPR033C_folding → r_0540_complex  (cytoplasm)

13370. r_0543_2_complex_formation
   YDL182W_folding → r_0543_2_complex  (cytoplasm)

13371. r_0544_1_complex_formation
   YLL062C_folding → r_0544_1_complex  (cytoplasm)

13372. r_0544_2_complex_formation
   YPL273W_folding → r_0544_2_complex  (cytoplasm)

13373. r_0548_complex_formation
   YHR025W_folding → r_0548_complex  (cytoplasm)

13374. r_0549_complex_formation
   YNL277W_folding → r_0549_complex  (cytoplasm)

13375. r_0553_complex_formation
   YDR272W_folding → r_0553_complex  (cytoplasm)

13376. r_0556_complex_formation
   YPL214C_folding → r_0556_complex  (cytoplasm)

13377. r_0561_1_complex_formation
   2 YOL055C_folding → r_0561_1_complex  (cytoplasm)

13378. r_0561_2_complex_formation
   YPL258C_folding → r_0561_2_complex  (cytoplasm)

13379. r_0562_complex_formation
   2 YDR399W_folding → r_0562_complex  (cytoplasm)

13380. r_0563_complex_formation
   YBR248C_folding → r_0563_complex  (cytoplasm)

13381. r_0564_complex_formation
   24 YOR202W_folding → r_0564_complex  (cytoplasm)

13382. r_0565_1_complex_formation
   YHR216W_folding → r_0565_1_complex  (cytoplasm)

13383. r_0565_2_complex_formation
   YLR432W_folding → r_0565_2_complex  (cytoplasm)

13384. r_0565_3_complex_formation
   YML056C_folding → r_0565_3_complex  (cytoplasm)

13385. r_0566_complex_formation
   YKL211C_folding → r_0566_complex  (cytoplasm)

13386. r_0567_1_complex_formation
   YGR087C_folding → r_0567_1_complex  (cytoplasm)

13387. r_0567_2_complex_formation
   2 YLR044C_folding → r_0567_2_complex  (cytoplasm)

13388. r_0567_3_complex_formation
   YLR134W_folding → r_0567_3_complex  (cytoplasm)

13389. r_0570_1_fwd_complex_formation
   YLR028C_folding → r_0570_1_fwd_complex  (cytoplasm)

13390. r_0570_1_rvs_complex_formation
   YLR028C_folding → r_0570_1_rvs_complex  (cytoplasm)

13391. r_0570_2_fwd_complex_formation
   YMR120C_folding → r_0570_2_fwd_complex  (cytoplasm)

13392. r_0570_2_rvs_complex_formation
   YMR120C_folding → r_0570_2_rvs_complex  (cytoplasm)

13393. r_0656_complex_formation
   2 YOR126C_folding → r_0656_complex  (cytoplasm)

13394. r_0657_complex_formation
   2 YOR126C_folding → r_0657_complex  (cytoplasm)

13395. r_0659_fwd_complex_formation
   YLR174W_folding → r_0659_fwd_complex  (cytoplasm)

13396. r_0659_rvs_complex_formation
   YLR174W_folding → r_0659_rvs_complex  (cytoplasm)

13397. r_0661_complex_formation
   YNL009W_folding → r_0661_complex  (cytoplasm)

13398. r_0662_complex_formation
   YER065C_folding → r_0662_complex  (cytoplasm)

13399. r_0663_fwd_complex_formation
   YJR148W_folding → r_0663_fwd_complex  (cytoplasm)

13400. r_0663_rvs_complex_formation
   YJR148W_folding → r_0663_rvs_complex  (cytoplasm)

13401. r_0667_fwd_complex_formation
   YPL117C_folding → r_0667_fwd_complex  (cytoplasm)

13402. r_0667_rvs_complex_formation
   YPL117C_folding → r_0667_rvs_complex  (cytoplasm)

13403. r_0670_complex_formation
   YLR231C_folding → r_0670_complex  (cytoplasm)

13404. r_0675_complex_formation
   YEL046C_folding → r_0675_complex  (cytoplasm)

13405. r_0678_complex_formation
   YBR115C_folding + YGL154C_folding → r_0678_complex  (cytoplasm)

13406. r_0679_complex_formation
   YDR321W_folding → r_0679_complex  (cytoplasm)

13407. r_0681_complex_formation
   2 YLR027C_folding → r_0681_complex  (cytoplasm)

13408. r_0683_complex_formation
   2 YLR027C_folding → r_0683_complex  (cytoplasm)

13409. r_0687_complex_formation
   YER023W_folding → r_0687_complex  (cytoplasm)

13410. r_0688_1_complex_formation
   YHR104W_folding → r_0688_1_complex  (cytoplasm)

13411. r_0688_2_complex_formation
   2 YOL151W_folding → r_0688_2_complex  (cytoplasm)

13412. r_0691_complex_formation
   YJR159W_folding → r_0691_complex  (cytoplasm)

13413. r_0694_complex_formation
   YJR078W_folding → r_0694_complex  (cytoplasm)

13414. r_0695_complex_formation
   YDR403W_folding → r_0695_complex  (cytoplasm)

13415. r_0696_complex_formation
   2 YOL151W_folding → r_0696_complex  (cytoplasm)

13416. r_0699_fwd_complex_formation
   YJR148W_folding → r_0699_fwd_complex  (cytoplasm)

13417. r_0699_rvs_complex_formation
   YJR148W_folding → r_0699_rvs_complex  (cytoplasm)

13418. r_0701_complex_formation
   YPL160W_folding → r_0701_complex  (cytoplasm)

13419. r_0703_fwd_complex_formation
   YNL045W_folding → r_0703_fwd_complex  (cytoplasm)

13420. r_0703_rvs_complex_formation
   YNL045W_folding → r_0703_rvs_complex  (cytoplasm)

13421. r_0704_fwd_complex_formation
   YNL045W_folding → r_0704_fwd_complex  (cytoplasm)

13422. r_0704_rvs_complex_formation
   YNL045W_folding → r_0704_rvs_complex  (cytoplasm)

13423. r_0705_fwd_complex_formation
   YNL045W_folding → r_0705_fwd_complex  (cytoplasm)

13424. r_0705_rvs_complex_formation
   YNL045W_folding → r_0705_rvs_complex  (cytoplasm)

13425. r_0706_fwd_complex_formation
   YNL045W_folding → r_0706_fwd_complex  (cytoplasm)

13426. r_0706_rvs_complex_formation
   YNL045W_folding → r_0706_rvs_complex  (cytoplasm)

13427. r_0707_fwd_complex_formation
   YNL045W_folding → r_0707_fwd_complex  (cytoplasm)

13428. r_0707_rvs_complex_formation
   YNL045W_folding → r_0707_rvs_complex  (cytoplasm)

13429. r_0708_fwd_complex_formation
   YNL045W_folding → r_0708_fwd_complex  (cytoplasm)

13430. r_0708_rvs_complex_formation
   YNL045W_folding → r_0708_rvs_complex  (cytoplasm)

13431. r_0711_complex_formation
   YDR037W_folding → r_0711_complex  (cytoplasm)

13432. r_0714_fwd_complex_formation
   YOL126C_folding → r_0714_fwd_complex  (cytoplasm)

13433. r_0714_rvs_complex_formation
   YOL126C_folding → r_0714_rvs_complex  (cytoplasm)

13434. r_0716_1_complex_formation
   YIR031C_folding → r_0716_1_complex  (cytoplasm)

13435. r_0716_2_complex_formation
   YNL117W_folding → r_0716_2_complex  (cytoplasm)

13436. r_0717_complex_formation
   YNL117W_folding → r_0717_complex  (cytoplasm)

13437. r_0722_complex_formation
   YDL055C_folding → r_0722_complex  (cytoplasm)

13438. r_0723_fwd_complex_formation
   YER003C_folding → r_0723_fwd_complex  (cytoplasm)

13439. r_0723_rvs_complex_formation
   YER003C_folding → r_0723_rvs_complex  (cytoplasm)

13440. r_0725_fwd_complex_formation
   YGR204W_folding → r_0725_fwd_complex  (cytoplasm)

13441. r_0725_rvs_complex_formation
   YGR204W_folding → r_0725_rvs_complex  (cytoplasm)

13442. r_0726_1_complex_formation
   YDR502C_folding → r_0726_1_complex  (cytoplasm)

13443. r_0726_2_complex_formation
   YLR180W_folding → r_0726_2_complex  (cytoplasm)

13444. r_0729_complex_formation
   2 YGR264C_folding → r_0729_complex  (cytoplasm)

13445. r_0731_complex_formation
   2 YKR080W_folding → r_0731_complex  (cytoplasm)

13446. r_0732_fwd_complex_formation
   YGR204W_folding → r_0732_fwd_complex  (cytoplasm)

13447. r_0732_rvs_complex_formation
   YGR204W_folding → r_0732_rvs_complex  (cytoplasm)

13448. r_0735_complex_formation
   YMR208W_folding → r_0735_complex  (cytoplasm)

13449. r_0736_complex_formation
   YMR208W_folding → r_0736_complex  (cytoplasm)

13450. r_0737_complex_formation
   YMR208W_folding → r_0737_complex  (cytoplasm)

13451. r_0738_complex_formation
   YMR208W_folding → r_0738_complex  (cytoplasm)

13452. r_0739_complex_formation
   2 YNR043W_folding → r_0739_complex  (cytoplasm)

13453. r_0757_1_complex_formation
   YDR287W_folding → r_0757_1_complex  (cytoplasm)

13454. r_0757_2_complex_formation
   YHR046C_folding → r_0757_2_complex  (cytoplasm)

13455. r_0758_complex_formation
   4 YJL153C_folding → r_0758_complex  (cytoplasm)

13456. r_0762_complex_formation
   2 YDR428C_folding → r_0762_complex  (cytoplasm)

13457. r_0763_complex_formation
   YDR403W_folding + YDR402C_folding → r_0763_complex  (cytoplasm)

13458. r_0764_complex_formation
   YGL067W_folding → r_0764_complex  (cytoplasm)

13459. r_0765_1_complex_formation
   YEL041W_folding → r_0765_1_complex  (cytoplasm)

13460. r_0765_2_complex_formation
   YJR049C_folding → r_0765_2_complex  (cytoplasm)

13461. r_0766_1_complex_formation
   YEL041W_folding → r_0766_1_complex  (cytoplasm)

13462. r_0766_2_complex_formation
   YJR049C_folding → r_0766_2_complex  (cytoplasm)

13463. r_0767_4_complex_formation
   YOR025W_folding → r_0767_4_complex  (cytoplasm)

13464. r_0771_1_complex_formation
   YEL041W_folding → r_0771_1_complex  (cytoplasm)

13465. r_0771_2_complex_formation
   YJR049C_folding → r_0771_2_complex  (cytoplasm)

13466. r_0772_1_complex_formation
   YEL041W_folding → r_0772_1_complex  (cytoplasm)

13467. r_0772_2_complex_formation
   YJR049C_folding → r_0772_2_complex  (cytoplasm)

13468. r_0774_complex_formation
   YOR209C_folding → r_0774_complex  (cytoplasm)

13469. r_0775_complex_formation
   YOR209C_folding → r_0775_complex  (cytoplasm)

13470. r_0781_complex_formation
   YGL037C_folding → r_0781_complex  (cytoplasm)

13471. r_0782_complex_formation
   YLR285W_folding → r_0782_complex  (cytoplasm)

13472. r_0786_complex_formation
   6 YFR047C_folding → r_0786_complex  (cytoplasm)

13473. r_0787_complex_formation
   6 YFR047C_folding → r_0787_complex  (cytoplasm)

13474. r_0795_complex_formation
   6 YKL067W_folding → r_0795_complex  (cytoplasm)

13475. r_0796_complex_formation
   6 YKL067W_folding → r_0796_complex  (cytoplasm)

13476. r_0797_complex_formation
   6 YKL067W_folding → r_0797_complex  (cytoplasm)

13477. r_0798_complex_formation
   6 YKL067W_folding → r_0798_complex  (cytoplasm)

13478. r_0799_complex_formation
   6 YKL067W_folding → r_0799_complex  (cytoplasm)

13479. r_0800_complex_formation
   6 YKL067W_folding → r_0800_complex  (cytoplasm)

13480. r_0801_complex_formation
   6 YKL067W_folding → r_0801_complex  (cytoplasm)

13481. r_0802_fwd_complex_formation
   6 YKL067W_folding → r_0802_fwd_complex  (cytoplasm)

13482. r_0802_rvs_complex_formation
   6 YKL067W_folding → r_0802_rvs_complex  (cytoplasm)

13483. r_0803_fwd_complex_formation
   6 YKL067W_folding → r_0803_fwd_complex  (cytoplasm)

13484. r_0803_rvs_complex_formation
   6 YKL067W_folding → r_0803_rvs_complex  (cytoplasm)

13485. r_0811_complex_formation
   6 YKL067W_folding → r_0811_complex  (cytoplasm)

13486. r_0812_complex_formation
   YLR303W_folding → r_0812_complex  (cytoplasm)

13487. r_0813_complex_formation
   YLR303W_folding → r_0813_complex  (cytoplasm)

13488. r_0815_1_fwd_complex_formation
   YLL058W_folding → r_0815_1_fwd_complex  (cytoplasm)

13489. r_0815_1_rvs_complex_formation
   YLL058W_folding → r_0815_1_rvs_complex  (cytoplasm)

13490. r_0816_complex_formation
   YJL088W_folding → r_0816_complex  (cytoplasm)

13491. r_0817_complex_formation
   YKL184W_folding → r_0817_complex  (cytoplasm)

13492. r_0819_complex_formation
   YLR438W_folding → r_0819_complex  (cytoplasm)

13493. r_0820_2_fwd_complex_formation
   2 YMR271C_folding → r_0820_2_fwd_complex  (cytoplasm)